One subsystem of V_cholerae_N16961 (behzadk/ParaGEM), a genome-scale metabolic model of an organism or community that the file does not name: 6 reactions and 3 genes.
The model file names no subsystems; reactions are grouped by the subsystem or pathway that their identifiers have in BiGG, VMH, KEGG or MetaCyc, so a group may be only a fragment of its pathway.

1. Lysine oxygenase, EC 1.13.12.2
   L-Lysine + O2 -> CO2 + H+ + H2O + 5-Aminopentanamide  (cytosol)

2. APENTAMAH, EC 3.5.1.30
   H2O + 5-Aminopentanamide -> 5-Aminopentanoate + Ammonia  (cytosol)

3. 5-aminopentanoate:2-oxoglutarate aminotransferase, EC 2.6.1.48
   2-Oxoglutarate + 5-Aminopentanoate <-> L-Glutamate + 5-Oxopentanoate  (cytosol)

4. Glutarate-semialdehyde:NAD+ oxidoreductase, EC 1.2.1.20
   H2O + NAD+ + 5-Oxopentanoate -> 2 H+ + NADH + Glutarate  (cytosol)
   Genes: AAF94895_1 or AAF96830_1

5. Glutaryl-CoA synthetase, EC 6.2.1.6
   ATP + CoA + Glutarate -> ADP + Phosphate + Glutaryl-CoA  (cytosol)
   Genes: AAF95230_1

6. Glutaryl-CoA dehydrogenase (citosol), EC 1.3.99.7
   FAD + H+ + Glutaryl-CoA -> Crotonoyl-CoA + CO2 + FADH2  (cytosol)

Subsystem: Lysine metabolism